blankName (saracardoso/Metabolic_Models): Glycolysis / Gluconeogenesis
Organism: Homo sapiens
40 reactions and 81 genes.

1. MAR03905, EC 1.1.1.1, 1.1.1.71
   ethanol + NAD+ → acetaldehyde + H+ + NADH  (cytosol)
   Genes: ADHFE1 or ADH6 or PTGR3 or ADH1A or ADH7 or ADH1B or ADH5 or ADH4 or ADH1C
   Evidence: PMID 10868354, 12491384, 12818203, 14674758, 15289102, 15299346, 15327949, 15682493, 15713978
   Rhea 25291, 25290; KEGG R00754; MetaNetX MNXR95725 Closed in the default model.

2. MAR04283, EC 1.2.1.5
   acetaldehyde + H2O + NADP+ → acetate + 2 H+ + NADPH  (cytosol)
   Genes: ALDH3B1 or ALDH3A1 or ALDH3B2 or ALDH1A3
   Evidence: PMID 16411662, 2060039, 7779080, 8155713, 8605195, 9228057
   Rhea 25299, 25298; KEGG R00711; MetaNetX MNXR95750 Closed in the default model.

3. MAR04097, EC 6.2.1.1
   acetate + ATP + CoA → acetyl-CoA + AMP + PPi  (cytosol)
   Genes: ACSS2
   Evidence: PMID 10843999, 11150295, 2884217, 4737256, 5995
   Rhea 23177, 23176; KEGG R00235; MetaNetX MNXR95413

4. MAR04133, EC 6.2.1.1
   acetate + ATP + H+ → acetyl adenylate + PPi  (cytosol)
   Genes: ACSS2
   Evidence: PMID 10843999, 14086739, 238571, 2901103
   KEGG R00316; MetaNetX MNXR105307

5. MAR04108, EC 6.2.1.1
   acetyl adenylate + CoA → acetyl-CoA + AMP + H+  (cytosol)
   Genes: ACSS2
   Evidence: PMID 10843999, 14086739, 238571, 2901103
   KEGG R00236; MetaNetX MNXR105304

6. MAR03907, EC 1.1.1.2
   ethanol + NADP+ → acetaldehyde + H+ + NADPH  (cytosol)
   Genes: AKR1A1
   KEGG R00746; MetaNetX MNXR95726

7. MAR04137, EC 1.2.4.1, 2.3.1.12, 1.8.1.4, 1.2.1.51
   CoA + NAD+ + pyruvate → acetyl-CoA + CO2 + NADH  (mitochondria)
   Genes: DLD and PDHX and (PDHA1 or PDHA2) and DLAT and PDHB
   Evidence: PMID 11079566, 2643922, 8548923, 2249846
   Rhea 28043, 28042; KEGG R00209; MetaNetX MNXR102425

8. MAR04281, EC 1.1.1.27
   H+ + NADH + pyruvate ⇌ L-lactate + NAD+  (peroxisome)
   Genes: LDHB or LDHA or UEVLD or LDHC or LDHAL6A or LDHAL6B
   Evidence: PMID 12042361, 17045662, 7449128, 9927705
   KEGG R00703; MetaNetX MNXR101040

9. MAR08357, EC 1.2.1.3
   acetaldehyde + H2O + NAD+ → acetate + 2 H+ + NADH  (mitochondria)
   Genes: ALDH3A2 or ALDH2 or ALDH1B1 or ALDH9A1 or ALDH7A1
   Rhea 25295, 25294; KEGG R00710; MetaNetX MNXR106570, MNXR95749 Closed in the default model.

10. MAR04099, EC 6.2.1.1
   acetate + ATP + CoA → acetyl-CoA + AMP + PPi  (mitochondria)
   Genes: ACSS3 or ACSS1
   Evidence: PMID 10843999, 11150295, 2884217, 4737256, 5995
   Rhea 23177, 23176; KEGG R00235; MetaNetX MNXR95413 Closed in the default model.

11. MAR04360, EC 1.2.1.49
   H2O + methylglyoxal + NADP+ → 2 H+ + NADPH + pyruvate  (cytosol)
   Genes: PTGR3
   Evidence: PMID 20958, 4383524, 4391087, 6014, 7107625, 7107626, 7144586, 7763257, 7993370
   KEGG R00205; MetaNetX MNXR95787

12. MAR04388, EC 1.1.1.27
   H+ + NADH + pyruvate → L-lactate + NAD+  (cytosol)
   Genes: LDHB or LDHA or UEVLD or LDHC or LDHAL6A or LDHAL6B
   Evidence: PMID 12042361, 17045662, 7449128, 9927705
   KEGG R00703; MetaNetX MNXR101040 Closed in the default model.

13. MAR04363, EC 4.2.1.11
   2-phospho-D-glycerate ⇌ H2O + PEP  (cytosol)
   Genes: ENO1 or ENO3 or ENO2
   Evidence: PMID 3536714, 7357031
   KEGG R00658; MetaNetX MNXR97932

14. MAR04358, EC 2.7.1.40
   ADP + H+ + PEP → ATP + pyruvate  (cytosol)
   Genes: PKM or TMEM54 or PKLR or HCN3
   Evidence: PMID 1009117, 7154942
   Rhea 18159, 18157; KEGG R00200; MetaNetX MNXR103371

15. MAR04365, EC 5.4.2.11
   2-phospho-D-glycerate ⇌ 3-phospho-D-glycerate  (cytosol)
   Genes: PGAM2 or PGAM1 or BPGM or PGAM4
   Evidence: PMID 2840859, 6322090, 9688259
   KEGG R01518; MetaNetX MNXR102547

16. MAR04368, EC 2.7.2.3
   1,3-bisphospho-D-glycerate + ADP ⇌ 3-phospho-D-glycerate + ATP  (cytosol)
   Genes: CRISP3 or PGK1 or MIA3 or PGK2
   Evidence: PMID 367367, 4203909
   KEGG R01512; MetaNetX MNXR102538

17. MAR04370, EC 3.6.1.7
   1,3-bisphospho-D-glycerate + H2O → 3-phospho-D-glycerate + H+ + Pi  (cytosol)
   Genes: ACYP1 or ACYP2
   KEGG R01515; MetaNetX MNXR95410

18. MAR04371, EC 5.4.2.1, 5.4.2.4
   1,3-bisphospho-D-glycerate → 2,3-bisphospho-D-glycerate + H+  (cytosol)
   Genes: PGAM2 or PGAM1 or BPGM or PGAM4
   KEGG R01662; MetaNetX MNXR107112

19. MAR04372, EC 3.1.3.13
   2,3-bisphospho-D-glycerate + H2O → 3-phospho-D-glycerate + Pi  (cytosol)
   Genes: BPGM
   KEGG R01516; MetaNetX MNXR107035

20. MAR04373, EC 1.2.1.12
   1,3-bisphospho-D-glycerate + H+ + NADH ⇌ GAP + NAD+ + Pi  (cytosol)
   Genes: GAPDHS or GAPDH
   Evidence: PMID 12027953, 14993695, 3370218, 7144574
   KEGG R01061; MetaNetX MNXR100040

21. MAR04375, EC 4.1.2.13
   DHAP + GAP ⇌ fructose-1,6-bisphosphate  (cytosol)
   Genes: ALDOC or ALDOB or ALDOA or LOC112694756
   Evidence: PMID 10641038, 10797566, 12417303, 12676688, 1392515, 2752067
   KEGG R01068; MetaNetX MNXR99459

22. MAR04377, EC 3.1.3.11
   fructose-1,6-bisphosphate + H2O → fructose-6-phosphate + Pi  (cytosol)
   Genes: FBP2 or FBP1
   Evidence: PMID 15295071, 214743, 3032541
   KEGG R00762; MetaNetX MNXR106670, MNXR99465 Closed in the default model.

23. MAR04379, EC 2.7.1.11
   ATP + fructose-6-phosphate → ADP + fructose-1,6-bisphosphate + H+  (cytosol)
   Genes: PFKP or PFKL or PFKM
   Evidence: PMID 12049998, 5667967
   KEGG R00756; MetaNetX MNXR102507, MNXR106666

24. MAR04301, EC 2.7.1.11
   fructose-6-phosphate + UTP → fructose-1,6-bisphosphate + H+ + UDP  (cytosol)
   Genes: PFKP or PFKL or PFKM or CFAP410
   Evidence: PMID 11945275, 4276999
   KEGG R00769; MetaNetX MNXR105312, MNXR106676

25. MAR04381, EC 5.3.1.9
   fructose-6-phosphate ⇌ glucose-6-phosphate  (cytosol)
   Genes: GPI
   Evidence: PMID 2272676, 2843500
   KEGG R00771; MetaNetX MNXR102535, MNXR106678

26. MAR07748, EC 5.3.1.9
   beta-D-glucose-6-phosphate ⇌ glucose-6-phosphate  (cytosol)
   Genes: GPI
   KEGG R02739; MetaNetX MNXR99911

27. MAR07749, EC 5.3.1.9
   beta-D-glucose-6-phosphate ⇌ fructose-6-phosphate  (cytosol)
   Genes: GPI
   KEGG R03321; MetaNetX MNXR99910

28. MAR04391, EC 5.3.1.1
   DHAP ⇌ GAP  (cytosol)
   Genes: TPI1
   Evidence: PMID 1168838, 15262334, 15522269, 1959537, 2339591
   KEGG R01015; MetaNetX MNXR104918

29. MAR04396, EC 5.4.2.2, 5.4.2.5, 5.4.2.6, 5.2.2.2
   glucose-1-phosphate → glucose-6-phosphate  (cytosol)
   Genes: PGM1 or PGM5 or PGM2
   Evidence: PMID 600270
   KEGG R08639; MetaNetX MNXR102528, MNXR102548 Closed in the default model.

30. MAR04521, EC 3.1.3.9
   glucose-6-phosphate + H2O → glucose + Pi  (endoplasmic reticulum)
   Genes: G6PC1 or G6PC3 or G6PC2
   Evidence: PMID 12101013, 12485600, 1662952, 6291517, 6321405, 6935637
   KEGG R00303; MetaNetX MNXR99912

31. MAR06410, EC 1.2.4.1
   H+ + lipoamide + pyruvate → CO2 + S-acetyldihydrolipoamide  (mitochondria)
   Genes: (PDHA1 and PDHB) or (PDHA2 and PDHB)
   Evidence: PMID 18032470, 2323578, 2748588
   KEGG R01699; MetaNetX MNXR102427, MNXR107129

32. MAR06412, EC 2.3.1.12
   CoA + S-acetyldihydrolipoamide → acetyl-CoA + dihydrolipoamide  (mitochondria)
   Genes: (DLD and PDHA1 and DLAT and PDHB) or (DLD and DLAT and PDHA2 and PDHB)
   Evidence: PMID 12108679, 14741190
   KEGG R02569; MetaNetX MNXR102430, MNXR107584

33. MAR07745, EC 5.1.3.3
   beta-D-glucose ⇌ glucose  (cytosol)
   Genes: GALM
   KEGG R01602; MetaNetX MNXR107082

34. MAR04394, EC 2.7.1.1, 2.7.1.2, 2.7.1.147
   ATP + glucose → ADP + glucose-6-phosphate + H+  (cytosol)
   Genes: GCK or HKDC1 or HK1 or ADPGK or HK2 or HK3
   Evidence: PMID 16906315, 7061426, 7150652, 8717435
   KEGG R00299; MetaNetX MNXR100612 Closed in the default model.

35. MAR07746, EC 2.7.1.1, 2.7.1.2
   ATP + beta-D-glucose → ADP + beta-D-glucose-6-phosphate + H+  (cytosol)
   Genes: GCK or HKDC1 or HK1 or HK2 or HK3
   KEGG R01600; MetaNetX MNXR107081 Closed in the default model.

36. MAR07747, EC 2.7.1.147
   ADP + beta-D-glucose → AMP + beta-D-glucose-6-phosphate + H+  (cytosol)
   Genes: ADPGK
   KEGG R09086; MetaNetX MNXR112530

37. MAR08360, EC 1.11.1.6
   ethanol + H2O2 → acetaldehyde + 2 H2O  (peroxisome)
   Genes: CAT
   MetaNetX MNXR96461

38. MAR08757
   ethanol + H+ + NADPH + O2 → acetaldehyde + 2 H2O + NADP+  (cytosol)
   Genes: CYP2E1
   MetaNetX MNXR97980 Closed in the default model.

39. Glycerol-3-Phosphate Dehydrogenase (FAD), Mitochondrial (MAR01169), EC 1.1.99.5
   FAD [mitochondria] + sn-glycerol-3-phosphate [cytosol] → DHAP [cytosol] + FADH2 [mitochondria]
   Genes: GPD2
   Evidence: PMID 11385633, 8549872
   MetaNetX MNXR99878

40. MAR04355, EC 4.1.2.13
   DHAP + erythrose-4-phosphate → sedoheptulose-1,7-bisphosphate  (cytosol)
   Genes: ALDOC or ALDOB or ALDOA or LOC112694756
   Evidence: PMID 10214945, 2198022, 4052378, 4084320, 6952783
   KEGG R01829; MetaNetX MNXR105337, MNXR99461 Closed in the default model.

Genes: ADHFE1, ADH6, PTGR3, ADH1A, ADH7, ADH1B, ADH5, ADH4, ADH1C, AKR1A1, ACSS2, ACSS3, ACSS1, DLD, PDHX, PDHA1, PDHA2, DLAT, PDHB, LDHB, LDHA, UEVLD, LDHC, LDHAL6A, LDHAL6B, ALDH3B1, ALDH3A1, ALDH3B2, ALDH1A3, ALDH3A2, ALDH2, ALDH1B1, ALDH9A1, ALDH7A1, PFKP, PFKL, PFKM, CFAP410, ALDOC, ALDOB, ALDOA, LOC112694756, PKM, TMEM54, PKLR, HCN3, ENO1, ENO3, ENO2, PGAM2, PGAM1, BPGM, PGAM4, CRISP3, PGK1, MIA3, PGK2, ACYP1, ACYP2, GAPDHS, GAPDH, FBP2, FBP1, GPI, TPI1, GCK, HKDC1, HK1, ADPGK, HK2, HK3, PGM1, PGM5, PGM2, G6PC1, G6PC3, G6PC2, GALM, CAT, CYP2E1, GPD2